Nucleotide interconversion in Escherichia coli P0299917 4
Subsystem of AGORA2 Escherichia coli P0299917 4, a genome-scale metabolic model of Escherichia coli P0299917 4, version 2.01. It holds 77 reactions and 48 genes.

reaction | equation | compartment | EC | gene rule | PMID
23PDE2: 2,3-Cyclic UMP 3-nucleotidohydrolase | 2,3-cyclic UMP(1-) + H2O → 3-UMP(2-) + H+ | cytosol | 3.1.4.16 | ECP02999174_RS24055 | -
23PDE4: 2,3-Cyclic CMP 3-nucleotidohydrolase | 2,3-Cyclic CMP + H2O → 3-cmp + H+ | cytosol | 3.1.4.16 | ECP02999174_RS24055 | -
23PDE7: 2,3-Cyclic AMP 3-nucleotidohydrolase | 2,3-Cyclic AMP + H2O → 3-AMP(2-) + H+ | cytosol | 3.1.4.16 | ECP02999174_RS24055 | -
23PDE9: 2,3-Cyclic GMP 3-nucleotidohydrolase | 2,3-Cyclic GMP + H2O → 3-GMP + H+ | cytosol | 3.1.4.16 | ECP02999174_RS24055 | -
ADK1: Adenylate Kinase | AMP + ATP ⇌ 2 ADP | cytosol | 2.7.4.3 | 1116050.3.540_17.peg | -
ADK2: adenylate kinase (Inorganic triphosphate) | AMP + triphosphate(5-) ⇌ ADP + Diphosphate | cytosol | 2.7.4.3 | ECP02999174_RS02705 | -
ADK3: Adentylate Kinase (GTP) | AMP + GTP ⇌ ADP + GDP | cytosol | 2.7.4.10, 2.7.4.4 | 1116050.3.540_17.peg | -
ADNCYC: Adenylate Cyclase | ATP → 3,5-cyclic AMP(1-) + Diphosphate | cytosol | 4.6.1.1 | (ECP02999174_RS17660 or ECP02999174_RS21730) or (ECP02999174_RS21730 or ECP02999174_RS17660) | -
ADPRDP: ADPribose Diphosphatase | ADPribose + H2O → AMP + 2 H+ + alpha-D-Ribose 5-phosphate | cytosol | 3.6.1.13 | ECP02999174_RS17555 | -
AMPN: AMP nucleosidase | AMP + H2O → Adenine + alpha-D-Ribose 5-phosphate | cytosol | 3.2.2.4 | ECP02999174_RS11330 | -
ADD: adenine deaminase | Adenine + H2O + H+ → Hypoxanthine + Ammonium | cytosol | 3.5.4.2 | ECP02999174_RS20995 | -
HXAND: hypoxanthine dehydrogenase | H2O + Hypoxanthine + NAD+ → H+ + NADH + Xanthine | cytosol | 1.17.1.4 | ECP02999174_RS01440 or ECP02999174_RS16395 or ECP02999174_RS16400 or ECP02999174_RS16405 | -
PUNP7: Purine-Nucleoside Phosphorylase (Xanthosine) | phosphate + xanthosine ⇌ alpha-D-Ribose 1-phosphate + Xanthine | cytosol | 2.4.2.-, 2.4.2.1 | ECP02999174_RS25285 or ECP02999174_RS13955 | -
PUNP1: Purine-Nucleoside Phosphorylase (Adenosine) | Adenosine + phosphate ⇌ Adenine + alpha-D-Ribose 1-phosphate | cytosol | 2.4.2.1 | ECP02999174_RS25285 or ECP02999174_RS13955 | -
AP4AH: Ap4A hydrolase | P(1),P(4)-bis(5-adenosyl) tetraphosphate(4-) + H2O → 2 ADP + 2 H+ | cytosol | 3.6.1.41 | ECP02999174_RS00235 | -
BPNT: 3, 5-Bisphosphate Nucleotidase | H2O + adenosine 3,5-bismonophosphate(4-) → AMP + phosphate | cytosol | 3.1.3.7, 3.1.3.97 | ECP02999174_RS24060 | -
CYTDK1: ATPcytidine 5-Phosphotransferase | ATP + Cytidine → ADP + CMP + H+ | cytosol | 2.7.1.213, 2.7.1.48 | ECP02999174_RS11870 | -
CYTDK2: cytidine kinase (GTP) | Cytidine + GTP → CMP + GDP + H+ | cytosol | 2.7.1.213, 2.7.1.48 | ECP02999174_RS11870 | -
CYTK1: Cytidylate Kinase (CMP) | ATP + CMP ⇌ ADP + CDP | cytosol | 2.7.4.14, 2.7.4.25 | ECP02999174_RS05215 | -
ADK5: adenylate kinase (CTP) | AMP + CTP ⇌ ADP + CDP | cytosol | - | 1116050.3.540_17.peg | -
NDPK3: Nucleoside-Diphosphate Kinase (ATP:CDP) | ATP + CDP ⇌ ADP + CTP | cytosol | 2.7.4.6 | ECP02999174_RS14500 | -
DCTPD2: dCTP deaminase | CTP + H2O + H+ → Ammonium + UTP | cytosol | 3.5.4.13 | ECP02999174_RS11865 | -
CTPS1: CTP Synthase (NH3) | ATP + Ammonium + UTP → ADP + CTP + 2 H+ + phosphate | cytosol | 6.3.4.2 | ECP02999174_RS15895 | -
RNTR3: ribonucleoside-triphosphate reductase (CTP) | CTP + Reduced thioredoxin → dCTP + H2O + Oxidized thioredoxin | cytosol | 1.17.4.2 | ECP02999174_RS24170 | -
ADK8: adenylate kinase (dCTP) | AMP + dCTP ⇌ ADP + dCDP | cytosol | - | 1116050.3.540_17.peg | -
CYTK2: Cytidylate Kinase (dCMP) | ATP + dCMP ⇌ ADP + dCDP | cytosol | 2.7.4.13, 2.7.4.14, 2.7.4.25 | ECP02999174_RS05215 | -
NDPK7: Nucleoside-Diphosphate Kinase (ATP:dCDP) | ATP + dCDP ⇌ ADP + dCTP | cytosol | 2.7.4.6 | ECP02999174_RS14500 | -
DCTPD: dCTP deaminase | dCTP + H2O + H+ → dUTP + Ammonium | cytosol | 3.5.4.13 | ECP02999174_RS11865 | -
ADK11: adenylate kinase (dUTP) | AMP + dUTP ⇌ ADP + dUDP | cytosol | - | 1116050.3.540_17.peg | -
NDPK6: Nucleoside-Diphosphate Kinase (ATP:dUDP) | ATP + dUDP ⇌ ADP + dUTP | cytosol | 2.7.4.6 | ECP02999174_RS14500 | -
CYTDK4: UTPcytidine 5-phosphotransferase | Cytidine + UTP → CMP + H+ + UDP | cytosol | 2.7.1.48 | ECP02999174_RS11870 | -
NDPK2: Nucleoside-Diphosphate Kinase (ATP:UDP) | ATP + UDP ⇌ ADP + UTP | cytosol | 2.7.4.6 | 1116050.3.2852_16.peg | -
RNTR4: ribonucleoside-triphosphate reductase (UTP) | Reduced thioredoxin + UTP → dUTP + H2O + Oxidized thioredoxin | cytosol | 1.17.4.2 | ECP02999174_RS24170 | -
UTPATPT: Uridine triphosphate:AMP phosphotransferase | AMP + UTP ⇌ ADP + UDP | cytosol | 2.7.4.10 | 1116050.3.540_17.peg | -
RNDR3: Ribonucleoside-Diphosphate Reductase (CDP) | CDP + Reduced thioredoxin → dCDP + H2O + Oxidized thioredoxin | cytosol | 1.17.4.1 | ECP02999174_RS12705 or (ECP02999174_RS15215 and ECP02999174_RS15210 and ECP02999174_RS15220) or ECP02999174_RS12700 | -
DGK1: Deoxyguanylate Kinase (dGMP:ATP) | ATP + dGMP ⇌ ADP + dGDP | cytosol | 2.7.4.12, 2.7.4.13, 2.7.4.8 | ECP02999174_RS23390 or ECP02999174_RS20880 | -
ADK9: adenylate kinase (dGTP) | AMP + dGTP ⇌ ADP + dGDP | cytosol | - | 1116050.3.540_17.peg | -
NDPK5: Nucleoside-Diphosphate Kinase (ATP:dGDP) | ATP + dGDP ⇌ ADP + dGTP | cytosol | 2.7.4.6 | ECP02999174_RS14500 | -
DURIK1: Deoxyuridine Kinase (ATP:Deoxyuridine) | ATP + Deoxyuridine → ADP + dUMP + H+ | cytosol | 2.7.1.145, 2.7.1.21 | ECP02999174_RS07255 | -
TMDS: Thymidylate Synthase | dUMP + 5,10-Methylenetetrahydrofolate → 7,8-Dihydrofolate + dTMP | cytosol | 2.1.1.45 | 1116050.3.3179_20.peg | -
DTMPK: DTMP Kinase | ATP + dTMP → ADP + dTDP | cytosol | 2.7.4.12, 2.7.4.13, 2.7.4.9 | ECP02999174_RS06625 | -
ADK10: adenylate kinase (dTTP) | AMP + dTTP ⇌ ADP + dTDP | cytosol | - | 1116050.3.540_17.peg | -
NDPK4: Nucleoside-Diphosphate Kinase (ATP:dTDP) | ATP + dTDP ⇌ ADP + dTTP | cytosol | 2.7.4.6 | ECP02999174_RS14500 | -
DURIPP: Deoxyuridine Phosphorylase | Deoxyuridine + phosphate ⇌ 2-Deoxy-D-ribose 1-phosphate + uracil | cytosol | 2.4.2.1, 2.4.2.2, 2.4.2.3, 2.4.2.4 | ECP02999174_RS25285 | -
GTPDPDP: guanosine-5-triphosphate,3-diphosphate diphosphatase | Guanosine 3-diphosphate 5-triphosphate + H2O → H+ + phosphate + Guanosine 3,5-bis(diphosphate) | cytosol | 3.6.1.40 | ECP02999174_RS21585 | -
PPGPPDP: guanosine-3,5-bis(diphosphate) 3-diphosphatase | H2O + Guanosine 3,5-bis(diphosphate) → GDP + Diphosphate | cytosol | 3.1.7.2 | ECP02999174_RS20890 or ECP02999174_RS15915 | -
INSH: Inosine hydrolase | H2O + Inosine → Hypoxanthine + D-ribose | cytosol | 3.2.2.8 | ECP02999174_RS12350 or ECP02999174_RS00125 | -
NDPK1: Nucleoside-Diphosphate Kinase (ATP:GDP) | ATP + GDP ⇌ ADP + GTP | cytosol | 2.7.4.6 | ECP02999174_RS14500 | -
NTD6: 5-Nucleotidase (dAMP) | dAMP(2-) + H2O → 2-deoxyadenosine + phosphate | cytosol | 3.1.3.5, 3.1.3.89 | ECP02999174_RS02735 | -
DADA: Deoxyadenosine Deaminase | 2-deoxyadenosine + H2O + H+ → Deoxyinosine + Ammonium | cytosol | 3.5.4.4 | ECP02999174_RS09355 | -
NTD7: 5-Nucleotidase (AMP) | AMP + H2O → Adenosine + phosphate | cytosol | 3.1.3.5 | ECP02999174_RS02735 | -
NTD8: 5-Nucleotidase (dGMP) | dGMP + H2O → Deoxyguanosine + phosphate | cytosol | 3.1.3.5, 3.1.3.89 | ECP02999174_RS02735 | -
RNDR1: Ribonucleoside-Diphosphate Reductase (ADP) | ADP + Reduced thioredoxin → dADP + H2O + Oxidized thioredoxin | cytosol | 1.17.4.1 | ECP02999174_RS12705 or (ECP02999174_RS15220 and ECP02999174_RS15210 and ECP02999174_RS15215) or ECP02999174_RS12700 | -
ADK7: adenylate kinase (dATP) | AMP + dATP ⇌ ADP + dADP | cytosol | - | 1116050.3.540_17.peg | -
GK2: guanylate kinase (GMPdATP) | dATP + GMP ⇌ dADP + GDP | cytosol | 2.7.4.8 | ECP02999174_RS20880 or ECP02999174_RS23390 | -
NDPK8: Nucleoside-Diphosphate Kinase (ATP:dADP) | ATP + dADP ⇌ ADP + dATP | cytosol | 2.7.4.6 | ECP02999174_RS14500 | -
r0345: ATP:AMP Phosphotransferase Ec:2.7.4.11 | ATP + dAMP(2-) ⇌ ADP + dADP | cytosol | 2.7.4.11 | ECP02999174_RS02705 | -
RNDR2: Ribonucleoside-Diphosphate Reductase (GDP) | GDP + Reduced thioredoxin → dGDP + H2O + Oxidized thioredoxin | cytosol | 1.17.4.1 | ECP02999174_RS12705 or (ECP02999174_RS15220 and ECP02999174_RS15210 and ECP02999174_RS15215) or ECP02999174_RS12700 | -
RNDR4: Ribonucleoside-Diphosphate Reductase (UDP) | Reduced thioredoxin + UDP → dUDP + H2O + Oxidized thioredoxin | cytosol | 1.17.4.1 | ECP02999174_RS12705 or (ECP02999174_RS15210 and ECP02999174_RS15215 and ECP02999174_RS15220) or ECP02999174_RS12700 | -
RNTR1: ribonucleoside-triphosphate reductase (ATP) | ATP + Reduced thioredoxin → dATP + H2O + Oxidized thioredoxin | cytosol | 1.17.4.2 | ECP02999174_RS24170 | -
RNTR2: ribonucleoside-triphosphate reductase (GTP) | GTP + Reduced thioredoxin → dGTP + H2O + Oxidized thioredoxin | cytosol | 1.17.4.2 | ECP02999174_RS24170 | -
SADT: Sulfate Adenylyltransferase | ATP + H+ + sulfate → 5-adenylyl sulfate(2-) + Diphosphate | cytosol | 2.7.7.4 | 1116050.3.3099_9.peg or 1116050.3.3100_10.peg | -
ADSK: Adenylyl-Sulfate Kinase | 5-adenylyl sulfate(2-) + ATP → ADP + H+ + Phosphoadenosine phosphosulfate | cytosol | 2.7.1.25 | 1116050.3.3098.peg | -
TMDK1: Thymidine Kinase (ATP:Thymidine) | ATP + Thymidine → ADP + dTMP + H+ | cytosol | 2.7.1.145, 2.7.1.21 | ECP02999174_RS07255 | -
UMPK: UMP Kinase | ATP + UMP ⇌ ADP + UDP | cytosol | 2.7.4.14, 2.7.4.22, 2.7.4.4 | - | -
ADSS: Adenylosuccinate Synthase | L-aspartate + GTP + IMP → N6-(1,2-Dicarboxyethyl)-AMP + GDP + 2 H+ + phosphate | cytosol | 6.3.4.4 | 1116050.3.4702.peg | -
CYTDK3: ITPcytidine 5-phosphotransferase | Cytidine + ITP(3-) → CMP + H+ + IDP(3-) | cytosol | 2.7.4.14 | ECP02999174_RS05215 | -
NDPK9: Nucleoside-Diphosphate Kinase (ATP:IDP) | ATP + IDP(3-) ⇌ ADP + ITP(3-) | cytosol | 2.7.4.6 | ECP02999174_RS14500 | -
GK1: Guanylate Kinase (GMP:ATP) | ATP + GMP ⇌ ADP + GDP | cytosol | 2.7.4.8 | ECP02999174_RS23390 or ECP02999174_RS20880 | -
GMPR: GMP Reductase | GMP + 2 H+ + NADPH → IMP + NADP+ + Ammonium | cytosol | 1.7.1.7 | 1116050.3.100.peg | -
IMPD: IMP Dehydrogenase | H2O + IMP + NAD+ → H+ + NADH + Xanthosine 5-phosphate | cytosol | 1.1.1.205 | 1116050.3.2841_19.peg | -
GMPS2: GMP Synthase | ATP + L-glutamine + H2O + Xanthosine 5-phosphate → AMP + L-glutamate + GMP + 2 H+ + Diphosphate | cytosol | 6.3.5.2 | 1116050.3.2842_17.peg | -
NTD9: 5-Nucleotidase (GMP) | GMP + H2O → Guanosine + phosphate | cytosol | 3.1.3.5 | ECP02999174_RS02735 | -
GNNUC: Guanosine ribohydrolase | Guanosine + H2O → Guanine + D-ribose | cytosol | 3.2.2.1 | ECP02999174_RS00125 or ECP02999174_RS12350 | -
GSNK: guanosine kinase | ATP + Guanosine → ADP + GMP + H+ | cytosol | 2.7.1.73 | ECP02999174_RS02720 | -
NTD10: 5-Nucleotidase (XMP) | H2O + Xanthosine 5-phosphate → phosphate + xanthosine | cytosol | 3.1.3.5 | ECP02999174_RS02735 | -
XTSNH: Xanthosine hydrolase | H2O + xanthosine → D-ribose + Xanthine | cytosol | 3.2.2.8 | ECP02999174_RS12350 or ECP02999174_RS00125 | -